# De Novo Triacylglycerol Biosynthesis TG(16:0/18:1(9Z)/24:0) (SMP0017835, PW018710)

Organism: Homo sapiens
Category: Metabolic

## Reactions and transport
1. NADH + Dihydroxyacetone phosphate + Hydrogen Ion => NAD + Glycerol 3-phosphate; catalysed by Glycerol-3-phosphate dehydrogenase [NAD(+)], cytoplasmic (GPD1)
2. Palmityl-CoA + Glycerol 3-phosphate => Coenzyme A + LPA(16:0/0:0); catalysed by Glycerol-3-phosphate acyltransferase 1, mitochondrial (GPAM)
3. Oleoyl-CoA + LPA(16:0/0:0) => Coenzyme A + PA(16:0/18:1(9Z)); catalysed by 1-acyl-sn-glycerol-3-phosphate acyltransferase alpha (AGPAT1)
4. PA(16:0/18:1(9Z)) + Water => DG(16:0/18:1(9Z)/0:0) + Phosphate; catalysed by Phosphatidate phosphatase LPIN1 (LPIN1)
5. Tetracosanoyl-CoA + DG(16:0/18:1(9Z)/0:0) => Coenzyme A + TG(16:0/18:1(9Z)/24:0); catalysed by Diacylglycerol O-acyltransferase 1 (DGAT1)

## Linked pathways
Glycolysis via Dihydroxyacetone phosphate

## Proteins
1-acyl-sn-glycerol-3-phosphate acyltransferase alpha (AGPAT1, Q99943); Diacylglycerol O-acyltransferase 1 (DGAT1, O75907); Glycerol-3-phosphate acyltransferase 1, mitochondrial (GPAM, Q9HCL2); Glycerol-3-phosphate dehydrogenase [NAD(+)], cytoplasmic (GPD1, P21695); Phosphatidate phosphatase LPIN1 (LPIN1, Q14693)

## Metabolites
Coenzyme A; DG(16:0/18:1(9Z)/0:0); Dihydroxyacetone phosphate; Glycerol 3-phosphate; Hydrogen Ion; LPA(16:0/0:0); NAD; NADH; Oleoyl-CoA; PA(16:0/18:1(9Z)); Palmityl-CoA; Phosphate; TG(16:0/18:1(9Z)/24:0); Tetracosanoyl-CoA; Water

## Summary
A triglyceride (TG, triacylglycerol, TAG, or triacylglyceride) is an ester derived from glycerol and three fatty acids. Triglycerides are the main constituents of body fat in humans and other animals, as well as vegetable fat. They are also present in the blood to enable the bidirectional transference of adipose fat and blood glucose from the liver, and are a major component of human skin oils. (Wikipedia) De novo biosynthesis of triglycerides is also known as the phosphatidic acid pathway, and it is mainly associated with the liver and adipose tissue. All membrane-localized enzymes are coloured dark green in the image. First, dihydroxyacetone phosphate (or glycerone phosphate) from glycolysis is used by the cytosolic enzyme glycerol-3-phosphate dehydrogenase [NAD(+)] to synthesize sn-glycerol 3-phosphate. Second, the mitochondrial outer membrane enzyme glycerol-3-phosphate acyltransferase esterifies an acyl-group to the sn-1 position of sn-glycerol 3-phosphate to form 1-acyl-sn-glycerol 3-phosphate (lysophosphatidic acid or LPA). The next three steps are localized to the endoplasmic reticulum membrane. The enzyme 1-acyl-sn-glycerol-3-phosphate acyltransferase converts LPA into phosphatidic acid (1,2-diacyl-sn-glycerol 3-phosphate) by esterifying an acyl-group to the sn-2 position of the glycerol backbone. Next, magnesium-dependent phosphatidate phosphatase catalyzes the conversion of phosphatidic acid into diacylglycerol. Last, the enzyme diacylglycerol O-acyltransferase synthesizes triacylglycerol from diacylglycerol and a fatty acyl-CoA.

## References
PMID 18238778, PMID 21873652, PMID 16214399, PMID 8944226, PMID 24549054, PMID 7772607, PMID 14702039, PMID 17974005